Path2Models BMID000000142561: Phenylalanine, tyrosine and tryptophan biosynthesis
Organism: Chlamydia psittaci Mat116
9 reactions and 6 genes.
The model assigns no subsystems; reactions are grouped by the KEGG pathway of their KEGG reaction, so a group may be only a fragment of its pathway. Arrows are two-way because the pipeline did not curate directions.

1. Phosphoenolpyruvate:D-erythrose-4-phosphate C-(1-carboxyvinyl)transferase (phosphate hydrolysing, 2-carboxy-2-oxoethyl-forming) (MNXR1486_i), EC 2.5.1.54, 4.1.2.15
   H2O + D-erythrose 4-phosphate(2-) + phosphoenolpyruvate <-> 7-phospho-2-dehydro-3-deoxy-D-arabino-heptonate + phosphate  (intracellular)
   Genes: AO9_01395

2. 2-Dehydro-3-deoxy-D-arabino-heptonate 7-phosphate phosphate-lyase (cyclyzing) (MNXR1594_i), EC 4.2.3.4, 4.6.1.3
   (-)-3-dehydroquinate + phosphate <-> 7-phospho-2-dehydro-3-deoxy-D-arabino-heptonate  (intracellular)
   Genes: AO9_03720

3. 5-O-(1-Carboxyvinyl)-3-phosphoshikimate phosphate-lyase (chorismate-forming) (MNXR1160_i), EC 4.2.3.5
   chorismate(2-) + phosphate <-> 5-O-(1-carboxylatovinyl)-3-phosphonatoshikimate  (intracellular)
   Genes: AO9_03715

4. Phosphoenolpyruvate:3-phosphoshikimate 5-O-(1-carboxyvinyl)-transferase (MNXR4464_i), EC 2.5.1.19
   3-phosphoshikimate + phosphoenolpyruvate <-> 5-O-(1-carboxylatovinyl)-3-phosphonatoshikimate + phosphate  (intracellular)
   Genes: AO9_03705

5. ATP:shikimate 3-phosphotransferase (MNXR4842_i), EC 2.7.1.71
   H(+) + 3-phosphoshikimate + ADP <-> ATP + shikimate  (intracellular)
   Genes: AO9_03710

6. Shikimate:NADP+ 3-oxidoreductase (MNXR55917_i), EC 1.1.1.25, 1.1.1.282
   H(+) + NADPH + 3-Dehydroshikimate <-> NADP(+) + shikimate  (intracellular)
   Genes: AO9_03725

7. Shikimate:pyrroloquinoline-quinone 3-oxidoreductase (MNXR59365_i), EC 1.1.5.8, 1.1.99.25
   3-Dehydroshikimate + pyrroloquinoline quinol(3-) <-> pyrroloquinoline quinone + shikimate  (intracellular)
   Genes: AO9_03725

8. shikimate:NAD+ 3-oxidoreductase (MNXR56274_i), EC 1.1.1.-, 1.1.1.25, 1.1.1.282
   H(+) + NADH(2-) + 3-Dehydroshikimate <-> shikimate + NAD(+)  (intracellular)
   Genes: AO9_03725

9. 3-Dehydroquinate hydro-lyase (MNXR55233_i), EC 4.2.1.10
   H2O + 3-Dehydroshikimate <-> (-)-3-dehydroquinate  (intracellular)
   Genes: AO9_03725